Path2Models BMID000000142582: Folate biosynthesis
Organism: Bartonella quintana RM-11
13 reactions and 3 genes.
The model assigns no subsystems; reactions are grouped by the KEGG pathway of their KEGG reaction, so a group may be only a fragment of its pathway. Arrows are two-way because the pipeline did not curate directions.

1. dihydrofolate:NAD+ oxidoreductase, EC 1.5.1.3
   H(+) + NADH(2-) + folate ⇌ dihydrofolate(2-) + NAD(+)  (intracellular)
   Genes: RM11_0821

2. 5,6,7,8-tetrahydrofolate:NAD+ oxidoreductase, EC 1.5.1.3
   H(+) + NADH(2-) + dihydrofolate(2-) ⇌ (6S)-5,6,7,8-tetrahydrofolate + NAD(+)  (intracellular)
   Genes: RM11_0821

3. 5,6,7,8-tetrahydrofolate:NAD+ oxidoreductase, EC 1.5.1.3
   2 H(+) + 2 NADH(2-) + folate ⇌ (6S)-5,6,7,8-tetrahydrofolate + 2 NAD(+)  (intracellular)
   Genes: RM11_0821

4. 5,6,7,8-tetrahydrofolate:NADP+ oxidoreductase, EC 1.5.1.3
   H(+) + dihydrofolate(2-) + NADPH ⇌ NADP(+) + (6S)-5,6,7,8-tetrahydrofolate  (intracellular)
   Genes: RM11_0821

5. dihydrofolate:NADP+ oxidoreductase, EC 1.5.1.3
   H(+) + NADPH + folate ⇌ dihydrofolate(2-) + NADP(+)  (intracellular)
   Genes: RM11_0821

6. 7,8-dihydropteroate:L-glutamate ligase (ADP-forming), EC 6.3.2.12, 6.3.2.17
   H(+) + dihydrofolate(2-) + ADP + phosphate ⇌ ATP + L-glutamate + 7,8-dihydropteroate  (intracellular)
   Genes: RM11_0030

7. Tetrahydrofolyl-[Glu](n):L-glutamate gamma-ligase (ADP-forming), EC 6.3.2.17
   Tetrahydrofolyl-[Glu](n) + ATP + L-glutamate ⇌ Tetrahydrofolyl-[Glu](n) + ADP + phosphate  (intracellular)
   Genes: RM11_0030

8. Tetrahydrofolate:L-glutamate gamma-ligase (ADP-forming), EC 6.3.2.17
   ATP + (6S)-5,6,7,8-tetrahydrofolate + L-glutamate ⇌ a tetrahydrofolate-glutamate + ADP + phosphate  (intracellular)
   Genes: RM11_0030

9. 5,6,7,8-tetrahydrofolate:NADP+ oxidoreductase, EC 1.5.1.3
   2 H(+) + 2 NADPH + folate ⇌ 2 NADP(+) + (6S)-5,6,7,8-tetrahydrofolate  (intracellular)
   Genes: RM11_0821

10. 2-Amino-4-hydroxy-6-(erythro-1,2,3-trihydroxypropyl) dihydropteridine triphosphate hydrolase, EC 3.5.4.16
   H(+) + H2O + 7,8-dihydroneopterin 3'-triphosphate(4-) ⇌ 2,5-Diamino-6-(5'-triphosphoryl-3',4'-trihydroxy-2'-oxopentyl)- amino-4-oxopyrimidine  (intracellular)
   Genes: RM11_0533

11. 2,5-Diaminopyrimidine nucleoside triphosphate mutase, EC 3.5.4.16
   H(+) + triaminopyrimidine triphosphate ⇌ 2,5-Diamino-6-(5'-triphosphoryl-3',4'-trihydroxy-2'-oxopentyl)- amino-4-oxopyrimidine  (intracellular)
   Genes: RM11_0533

12. GTP 8,9-hydrolase, EC 3.5.4.16
   H(+) + H2O + GTP ⇌ Formamidopyrimidine nucleoside triphosphate  (intracellular)
   Genes: RM11_0533

13. formamidopyrimidine nucleoside triphosphate amidohydrolase, EC 3.5.4.16
   H2O + Formamidopyrimidine nucleoside triphosphate ⇌ 2 H(+) + formate + triaminopyrimidine triphosphate  (intracellular)
   Genes: RM11_0533

Genes: RM11_0821, RM11_0030, RM11_0533